A KEGG organism pathway
Organism: Hydractinia symbiolongicarpus (Eukaryotes > Animals > other Eumetazoa > Cnidarians)
Genes are placed on KEGG's reference pathway by orthology. The organism may not use every step.

[Reactions]
- Sulfate => Adenylyl sulfate. ATP + Sulfate <=> Diphosphate + Adenylyl sulfate (R00529, EC 2.7.7.4). Catalysed by 3'-phosphoadenosine 5'-phosphosulfate synthase: 130644919.
- Adenylyl sulfate => 3'-Phosphoadenylyl sulfate. ATP + Adenylyl sulfate <=> ADP + 3'-Phosphoadenylyl sulfate (R00509, EC 2.7.1.25). Catalysed by 3'-phosphoadenosine 5'-phosphosulfate synthase: 130644919.

The pathway described above: Sulfur cycle - Hydractinia symbiolongicarpus
KEGG pathway hsy01320
Class: Pathway map
